Glycolysis/gluconeogenesis in Staphylococcus aureus KT 314250
Subsystem of AGORA2 Staphylococcus aureus KT 314250, a genome-scale metabolic model of Staphylococcus aureus KT 314250, version 2.01. It holds 33 reactions and 33 genes.

reaction | equation | compartment | EC | gene rule | PMID
6PHBG: 6-phospho-beta-glucosidase | H2O + Salicin 6-phosphate → 2-(Hydroxymethyl)phenol + D-Glucose 6-phosphate | cytosol | 3.2.1.86 | C429_RS17105 | -
G6PI: alpha-D-Glucose 6-phosphate ketol-isomerase | D-Glucose 6-phosphate ⇌ beta-D-glucose 6-phosphate | cytosol | 5.3.1.9 | C429_RS07085 | -
G6PI3: beta-D-Glucose 6-phosphate ketol-isomerase | beta-D-glucose 6-phosphate ⇌ D-Fructose 6-phosphate | cytosol | 5.3.1.9 | C429_RS07085 | -
PFK: Phosphofructokinase | ATP + D-Fructose 6-phosphate → ADP + D-Fructose 1,6-bisphosphate + H+ | cytosol | 2.7.1.11 | 1231383.3.394_22.peg | -
FBA: Fructose-Bisphosphate Aldolase | D-Fructose 1,6-bisphosphate ⇌ Dihydroxyacetone phosphate + Glyceraldehyde 3-phosphate | cytosol | 4.1.2.13 | 1231383.3.2186_5.peg or 1231383.3.931_4.peg | -
TPI: Triose-Phosphate Isomerase | Dihydroxyacetone phosphate ⇌ Glyceraldehyde 3-phosphate | cytosol | 5.3.1.1 | 1231383.3.1138_45.peg | -
GAPD: Glyceraldehyde-3-Phosphate Dehydrogenase | Glyceraldehyde 3-phosphate + NAD+ + phosphate ⇌ 3-Phospho-D-glyceroyl phosphate + H+ + NADH | cytosol | 1.2.1.12, 1.2.1.59 | - | -
ACYP: Acylphosphatase | 3-Phospho-D-glyceroyl phosphate + H2O → 3-Phospho-D-glycerate + H+ + phosphate | cytosol | 3.6.1.7 | C429_RS15710 | -
PGK: Phosphoglycerate Kinase | 3-Phospho-D-glycerate + ATP ⇌ 3-Phospho-D-glyceroyl phosphate + ADP | cytosol | 2.7.2.3 | 1231383.3.1139_30.peg | -
GAPD_NADP: D-Glyceraldehyde-3-phosphate:NADP+ oxidoreductase(phosphorylating) | Glyceraldehyde 3-phosphate + NADP+ + phosphate ⇌ 3-Phospho-D-glyceroyl phosphate + H+ + NADPH | cytosol | 1.2.1.13, 1.2.1.59 | 1231383.3.1050_12.peg | -
PGM: Phosphoglycerate Mutase | D-Glycerate 2-phosphate ⇌ 3-Phospho-D-glycerate | cytosol | 5.4.2.1, 5.4.2.11, 5.4.2.12 | 1231383.3.1137_34.peg or 1231383.3.7_33.peg | -
FBP: Fructose-Bisphosphatase | D-Fructose 1,6-bisphosphate + H2O → D-Fructose 6-phosphate + phosphate | cytosol | 3.1.3.11 | 1231383.3.1251_9.peg | -
PGI: Glucose-6-Phosphate Isomerase | D-Glucose 6-phosphate ⇌ D-Fructose 6-phosphate | cytosol | 5.3.1.9 | 1231383.3.564_27.peg | -
PGMT: Phosphoglucomutase | D-Glucose 1-phosphate ⇌ D-Glucose 6-phosphate | cytosol | 5.4.2.2, 5.4.2.5, 5.4.2.8 | - | -
6PHBG2: Salicin 6 phosphate glucohydrolase | H2O + Salicin 6-phosphate → 2-(Hydroxymethyl)phenol + beta-D-glucose 6-phosphate | cytosol | 3.2.1.86 | C429_RS17105 | -
AB6PGH: Arbutin 6-phosphate glucohydrolase | Arbutin 6-phosphate + H2O → D-Glucose 6-phosphate + Hydroquinone | cytosol | 3.2.1.86 | C429_RS17105 | -
AB6PGH2: Arbutin 6-phosphate glucohydrolase | Arbutin 6-phosphate + H2O → beta-D-glucose 6-phosphate + Hydroquinone | cytosol | 3.2.1.86 | C429_RS17105 | -
ALCD2x: alcohol dehydrogenase (ethanol) | Ethanol + NAD+ ⇌ Acetaldehyde + H+ + NADH | cytosol | 1.1.1.1, 1.1.1.71 | C429_RS17190 or C429_RS08445 or C429_RS05075 | -
ALDD2x: Aldehyde Dehydrogenase (Acetaldehyde, NAD) | Acetaldehyde + H2O + NAD+ → Acetate + 2 H+ + NADH | cytosol | 1.2.1.3, 1.2.1.5 | C429_RS15070 or C429_RS09440 | -
ACS: Acetyl Coenzyme A Synthetase | Acetate + ATP + CoA → Acetyl-CoA + AMP + Diphosphate | cytosol | 6.2.1.1 | C429_RS06320 | -
PDHbr: pyruvate dehydrogenase (dihydrolipoamide) reversible | S-Acetyldihydrolipoamide + CoA ⇌ Acetyl-CoA + dihydrolipoamide | cytosol | 2.3.1.12 | C429_RS14160 | -
PDHc: pyruvate dehydrogenase (dihydrolipoamide dehydrogenase) | dihydrolipoamide + NAD+ → H+ + lipoamide + NADH | cytosol | 1.8.1.4 | C429_RS07420 or C429_RS14155 or C429_RS04975 | -
THMPPC: Thiamin diphosphate carboxylase | Acetaldehyde + Thiamine diphosphate ⇌ Hydroxy ethyl Thiamin diphosphate | cytosol | - | C429_RS11270 | -
ALDD8x: aldehyde dehydrogenase D glyceraldehyde NAD | D-Glyceraldehyde + H2O + NAD+ → D-glycerate + 2 H+ + NADH | cytosol | - | C429_RS15070 or C429_RS09440 | -
BGLA1: 6-phospho-beta-glucosidase | 6-Phospho-beta-D-glucosyl-(1,4)-D-glucose + H2O → D-Glucose 6-phosphate + D-glucose | cytosol | 3.2.1.86 | C429_RS17105 | -
GALM1r: aldose 1-epimerase (glucose), reversible | beta D-glucose ⇌ D-glucose | cytosol | 5.1.3.3 | C429_RS14745 | -
HEX1: Hexokinase (D-Glucose:ATP) | ATP + D-glucose → ADP + D-Glucose 6-phosphate + H+ | cytosol | 2.7.1.1, 2.7.1.2 | C429_RS07280 | -
ENO: Enolase | D-Glycerate 2-phosphate ⇌ H2O + Phosphoenolpyruvate | cytosol | 4.2.1.11 | 1231383.3.1136_3.peg | -
PYK: Pyruvate Kinase | ADP + H+ + Phosphoenolpyruvate → ATP + Pyruvate | cytosol | 2.7.1.40 | 1231383.3.393_36.peg | -
LDH_L: L-Lactate Dehydrogenase | L-lactate + NAD+ ⇌ H+ + NADH + Pyruvate | cytosol | 1.1.1.27 | C429_RS08890 or C429_RS11015 | -
FRUK: fructose-1-phosphate kinase | ATP + D-Fructose 1-phosphate → ADP + D-Fructose 1,6-bisphosphate + H+ | cytosol | 2.7.1.56 | C429_RS13675 and C429_RS16555 | -
HEXb: ATPD-glucose 6-phosphotransferase | ATP + beta D-glucose → ADP + beta-D-glucose 6-phosphate + H+ | cytosol | 2.7.1.1 | C429_RS07280 | -
PFK_2: Phosphofructokinase | ATP + D-Tagatose 6-phosphate → ADP + H+ + D-Tagatose 1,6-biphosphate | cytosol | 2.7.1.11 | (C429_RS16555 and C429_RS13675) or C429_RS06145 | -